Path2Models BMID000000142835: Benzoate degradation
Organism: Helicobacter pylori (strain 52)
2 reactions and 2 genes.
The model assigns no subsystems; reactions are grouped by the KEGG pathway of their KEGG reaction, so a group may be only a fragment of its pathway. Arrows are two-way because the pipeline did not curate directions.

- CoA + acetoacetyl-CoA(4-) ⇌ 2 acetyl-CoA(4-) in the intracellular. Acetyl-CoA:acetyl-CoA C-acetyltransferase (EC 2.3.1.16, 2.3.1.9), encoded by HPKB_0657. KEGG R00238.
- (3E)-2-oxohex-3-enedioate ⇌ (3E)-2-oxohex-3-enedioate in the intracellular. R03966 (EC 5.3.2.-, 5.3.2.6), encoded by HPKB_0892. KEGG R03966.